868 (emmaatlls/git_repository_emma): Inorganic Ion Transport and Metabolism
Organism: an organism or community that the file does not name
61 reactions and 67 genes.
The model file names no subsystems; reactions are grouped by the subsystem or pathway that their identifiers have in BiGG, VMH, KEGG or MetaCyc, so a group may be only a fragment of its pathway.

- Arsenate + 2 Reduced glutathione + 2 H+ -> Arsenite + Oxidized glutathione + H2O in the cytosol. Arsenate reductase (EC 1.20.4.1), encoded by NCJNGA_03240 or NCJNGA_04302.
- Calcium [cytosol] + Sodium [periplasm] <-> Calcium [periplasm] + Sodium [cytosol]. Calcium / sodium antiporter (1:1), no gene assigned.
- 2 Chloride [cytosol] + H+ [periplasm] -> 2 Chloride [periplasm] + H+ [cytosol]. Chloride transport out via proton antiport (2:1) (periplasm), encoded by NCJNGA_01059.
- Reduced FMN + Isethionic acid + O2 -> FMN C17H19N4O9P + Glycolaldehyde + H2O + H+ + Sulfite in the cytosol. FMNH2-dependent monooxygenase (EC 1.14.14.5), encoded by NCJNGA_00496 or NCJNGA_00522 or NCJNGA_03219.
- Reduced FMN + Methanesulfonate + O2 -> Formaldehyde + FMN C17H19N4O9P + H2O + H+ + Sulfite in the cytosol. FMNH2-dependent monooxygenase (methanesulfonate) (EC 1.14.14.34, 1.14.14.5), encoded by NCJNGA_00522.
- Ethanesulfonate + Reduced FMN + O2 -> Acetaldehyde + FMN C17H19N4O9P + H2O + H+ + Sulfite in the cytosol. FMNH2-dependent monooxygenase (ethanesulfonate), encoded by NCJNGA_00522.
- Butanesulfonate + Reduced FMN + O2 -> Butanal + FMN C17H19N4O9P + H2O + H+ + Sulfite in the cytosol. FMNH2-dependent monooxygenase (butanesulfonate) (EC 1.14.14.5), encoded by NCJNGA_00522.
- Reduced FMN + O2 + Sulfoacetate -> FMN C17H19N4O9P + Glyoxylate + H2O + H+ + Sulfite in the cytosol. FMNH2-dependent monooxygenase (sulfoacetate), encoded by NCJNGA_00522.
- 2 Fe(III)dicitrate + NADPH -> 4 Citrate + 2 Fe2+ + H+ + NADP+ in the cytosol. Ferric-dicitrate reductase via nadph, encoded by NCJNGA_01112.
- 2 ATP + 2 Citrate + 3 H+ + Ornithine -> 2 AMP + 2 Diphosphate + Staphyloferrin A in the cytosol. Staphyloferrin A synthase, no gene assigned.
- Fe2+ [cytosol] + H+ [periplasm] -> Fe2+ [periplasm] + H+ [cytosol]. Iron (Fe+2) transport out via proton antiport (periplasm), encoded by NCJNGA_04709.
- ATP [cytosol] + Fe2+ [periplasm] + H2O [cytosol] -> ADP [cytosol] + Fe2+ [cytosol] + H+ [cytosol] + Phosphate [cytosol]. Iron (II) transport via ABC system (periplasm), encoded by NCJNGA_01856.
- 4 Fe2+ + 4 H+ + O2 -> 4 Iron (Fe3+) + 2 H2O in the cytosol. Ferroxidase (EC 1.16.3.1), encoded by NCJNGA_00754.
- Fe2+ [periplasm] -> Fe2+ [cytosol]. Iron (+2) transport in via permease (no H+), encoded by NCJNGA_04253.
- 4 Fe2+ + 4 H+ + O2 -> 4 Iron (Fe3+) + 2 H2O in the periplasm. Ferroxidase (EC 1.16.3.1), encoded by NCJNGA_01647 or NCJNGA_01993.
- ATP [cytosol] + Iron (Fe3+) [periplasm] + H2O [cytosol] -> ADP [cytosol] + Iron (Fe3+) [cytosol] + H+ [cytosol] + Phosphate [cytosol]. Iron (III) transport via ABC system (periplasm to cytoplasm) (EC 3.6.3.30), encoded by (NCJNGA_00996 and NCJNGA_02091) or (NCJNGA_02091 and NCJNGA_02092) or (NCJNGA_02092 and NCJNGA_02322).
- ATP [cytosol] + Fe(III)dicitrate [periplasm] + H2O [cytosol] -> ADP [cytosol] + 2 Citrate [cytosol] + Iron (Fe3+) [cytosol] + H+ [cytosol] + Phosphate [cytosol]. Iron transport from ferric-dicitrate via ABC system (periplasm), encoded by NCJNGA_04874 or NCJNGA_04875.
- ATP [cytosol] + Fe-enterobactin [periplasm] + H2O [cytosol] -> ADP [cytosol] + Fe-enterobactin [cytosol] + H+ [cytosol] + Phosphate [cytosol]. Fe-enterobactin transport via ABC system (periplasm) (EC 3.6.3.34), no gene assigned.
- 2 Fe-enterobactin + NADPH -> 2 Enterochelin + 2 Fe2+ + H+ + NADP+ in the cytosol. Fe-enterobactin reduction via nadph, encoded by NCJNGA_01112.
- Enterochelin [periplasm] + H+ [periplasm] -> Enterochelin [extracellular space] + H+ [cytosol]. Enterochelin transport (secretion periplasm), encoded by NCJNGA_03797.
- H+ [periplasm] + Mercury charged 2 [cytosol] -> H+ [cytosol] + Mercury charged 2 [periplasm]. Mercury (Hg+2) transport out via proton antiport (periplasm), encoded by NCJNGA_04709.
- Magnesium [periplasm] -> Magnesium [cytosol]. Magnesium (+2) transport in via diffusion, encoded by NCJNGA_00227 or NCJNGA_01980.
- ATP [cytosol] + H2O [cytosol] + Magnesium [periplasm] -> ADP [cytosol] + H+ [cytosol] + Magnesium [cytosol] + Phosphate [cytosol]. Magnesium (Mg+2) ABC transporter (ubtake, periplasm) (EC 3.6.3.2), encoded by NCJNGA_03291.
- ATP [cytosol] + H2O [cytosol] + Molybdate [periplasm] -> ADP [cytosol] + H+ [cytosol] + Molybdate [cytosol] + Phosphate [cytosol]. Molybdate transport via ABC system (periplasm) (EC 3.6.3.29), encoded by NCJNGA_04281 or (NCJNGA_00488 and NCJNGA_00489 and NCJNGA_00490 and NCJNGA_00525).
- 2 H+ [periplasm] + Sodium [cytosol] -> 2 H+ [cytosol] + Sodium [periplasm]. Sodium proton antiporter (H:NA is 2) (periplasm), encoded by NCJNGA_02780.
- H+ [periplasm] + Sodium [cytosol] -> H+ [cytosol] + Sodium [periplasm]. Sodium transport out via proton antiport (cytoplasm to periplasm), encoded by NCJNGA_04805.
- Ammonium [periplasm] <-> Ammonium [cytosol]. Ammonia reversible transport (periplasm), encoded by NCJNGA_01091 (can also be spontaneous).
- H+ [periplasm] + Nitrite [periplasm] -> H+ [cytosol] + Nitrite [cytosol]. Nitrite transport in via proton symport, reversible (periplasm), encoded by NCJNGA_05155.
- O2 [periplasm] <-> O2 [cytosol]. O2 transport via diffusion (periplasm), spontaneous (no gene).
- H+ [periplasm] + Phosphate [periplasm] -> H+ [cytosol] + Phosphate [cytosol]. Phosphate reversible transport via symport (periplasm), encoded by NCJNGA_03959.
- Phosphate [cytosol] -> Phosphate [periplasm]. Phosphate export via facillated diffusion (periplasm), encoded by NCJNGA_02810.
- ATP [cytosol] + H2O [cytosol] + Phosphate [periplasm] -> ADP [cytosol] + H+ [cytosol] + 2 Phosphate [cytosol]. Phosphate transport via ABC system (uptake, periplasm) (EC 3.6.3.27), encoded by NCJNGA_03756 and NCJNGA_03757 and NCJNGA_03758 and NCJNGA_03759.
- ATP [cytosol] + H2O [cytosol] + Salmochelin-S4-Fe-III [periplasm] -> ADP [cytosol] + H+ [cytosol] + Phosphate [cytosol] + Salmochelin-S4-Fe-III [cytosol]. Salmochelin S4 Fe III transport via ABC system periplasm, no gene assigned.
- FADH2 + 2 Salmochelin-S4-Fe-III -> FAD + 2 Fe2+ + 4 H+ + 2 Salmochelin-S4 in the cytosol. Salmochelin S4 Fe III reduction Fe III unloading, no gene assigned.
- H+ [periplasm] + Salmochelin-S4 [periplasm] -> H+ [cytosol] + Salmochelin-S4 [extracellular space]. Salmochelin S4 transport secretion periplasm, no gene assigned.
- ATP [cytosol] + H2O [cytosol] + Selenate [periplasm] -> ADP [cytosol] + H+ [cytosol] + Phosphate [cytosol] + Selenate [cytosol]. Selenatenate transport via ABC system (periplasm), encoded by (NCJNGA_00489 and NCJNGA_04281) or (NCJNGA_00491 and NCJNGA_04281) or (NCJNGA_00519 and NCJNGA_00520 and NCJNGA_00523) or (NCJNGA_02797 and NCJNGA_02798 and NCJNGA_02799).
- 2 H+ [periplasm] + Selenate [periplasm] -> 2 H+ [cytosol] + Selenate [cytosol]. Selenate transport via proton symport (periplasm), encoded by NCJNGA_04281.
- ATP [cytosol] + H2O [cytosol] + Sulfate [periplasm] -> ADP [cytosol] + H+ [cytosol] + Phosphate [cytosol] + Sulfate [cytosol]. Sulfate transport via ABC system (periplasm) (EC 3.6.3.25), encoded by NCJNGA_04281 or (NCJNGA_00489 and NCJNGA_04281) or (NCJNGA_00489 and NCJNGA_00491 and NCJNGA_04281) or (NCJNGA_00488 and NCJNGA_00489 and NCJNGA_00490 and NCJNGA_00525).
- ATP [cytosol] + H2O [cytosol] + Thiosulfate [periplasm] -> ADP [cytosol] + H+ [cytosol] + Phosphate [cytosol] + Thiosulfate [cytosol]. Thiosulfate transport via ABC system (periplasm) (EC 3.6.3.25), encoded by NCJNGA_04281 or (NCJNGA_00489 and NCJNGA_04281) or (NCJNGA_00489 and NCJNGA_00491 and NCJNGA_04281) or (NCJNGA_00488 and NCJNGA_00489 and NCJNGA_00490 and NCJNGA_00525).
- ATP [cytosol] + Cadmium [cytosol] + H2O [cytosol] -> ADP [cytosol] + Cadmium [periplasm] + H+ [cytosol] + Phosphate [cytosol]. Cadmium (Cd+2) ABC transporter (periplasm) (EC 3.6.3.3, 3.6.3.46), encoded by NCJNGA_00940.
- Cadmium [periplasm] -> Cadmium [cytosol]. Cadmium (+2) transport in via permease (no H+), encoded by NCJNGA_04253.
- Cadmium [cytosol] + H+ [periplasm] -> Cadmium [periplasm] + H+ [cytosol]. Cadmium (Cd+2) transport out via proton antiport (periplasm), encoded by NCJNGA_04709.
- Co2+ [cytosol] + H+ [periplasm] -> Co2+ [periplasm] + H+ [cytosol]. Cobalt (Co+2) transport out via proton antiport (periplasm), encoded by NCJNGA_04709.
- Co2+ [periplasm] -> Co2+ [cytosol]. Cobalt transport in via permease (no H+), encoded by NCJNGA_00227 or NCJNGA_01980 or NCJNGA_04253.
- ATP [cytosol] + Copper [cytosol] + H2O [cytosol] -> ADP [cytosol] + Copper [periplasm] + H+ [cytosol] + Phosphate [cytosol]. Copper (Cu+2) ABC transporter (periplasm) (EC 3.6.3.4), encoded by NCJNGA_05099.
- Copper [periplasm] -> Copper [cytosol]. Copper transport in via permease (no H+), encoded by NCJNGA_04253.
- ATP [cytosol] + H2O [cytosol] + Potassium [periplasm] -> ADP [cytosol] + H+ [cytosol] + Potassium [cytosol] + Phosphate [cytosol]. Potassium ABC transporter (periplasm) (EC 3.6.3.10, 3.6.3.12), encoded by NCJNGA_01981 or (NCJNGA_01976 and NCJNGA_01977) or (NCJNGA_01976 and NCJNGA_01977 and NCJNGA_01978).
- H+ [periplasm] + Potassium [cytosol] -> H+ [cytosol] + Potassium [periplasm]. Potassium transport out via proton antiport (periplasm), encoded by NCJNGA_00549 or NCJNGA_03684 or NCJNGA_04072 or NCJNGA_04805 or (NCJNGA_04272 and NCJNGA_04273 and NCJNGA_04274 and NCJNGA_04276 and NCJNGA_04277 and NCJNGA_04278).
- H+ [periplasm] + Potassium [periplasm] -> H+ [cytosol] + Potassium [cytosol]. Potassium transport in via proton symport (periplasm), encoded by NCJNGA_01094.
- H+ [periplasm] + Manganese [cytosol] -> H+ [cytosol] + Manganese [periplasm]. Manganese (Mn+2) transport out via proton antiport (periplasm), encoded by NCJNGA_04709.
- Manganese [periplasm] -> Manganese [cytosol]. Manganese transport in via permease (no H+), encoded by NCJNGA_04253.
- ATP [cytosol] + H2O [cytosol] + Manganese [periplasm] -> ADP [cytosol] + H+ [cytosol] + Manganese [cytosol] + Phosphate [cytosol]. Manganese Mn2 transport via ABC system periplasm (EC 3.6.3.35), encoded by NCJNGA_03703.
- ATP [cytosol] + H2O [cytosol] + Nickel [cytosol] -> ADP [cytosol] + H+ [cytosol] + Nickel [periplasm] + Phosphate [cytosol]. Nickle (Ni+2) ABC transporter (periplasm) (EC 3.6.3.24), encoded by NCJNGA_02730.
- Nickel [periplasm] -> Nickel [cytosol]. Nickel (+2) transport in via permease (no H+), encoded by NCJNGA_00227 or NCJNGA_01980.
- H+ [periplasm] + Nickel [cytosol] -> H+ [cytosol] + Nickel [periplasm]. Nickle (Ni+2) transport out via proton antiport (periplasm), encoded by NCJNGA_04709.
- ATP [cytosol] + H2O [cytosol] + Nickel [periplasm] -> ADP [cytosol] + H+ [cytosol] + Nickel [cytosol] + Phosphate [cytosol]. Nickel transport via ABC system (uptake, periplasm) (EC 3.6.3.24), encoded by NCJNGA_03084 or NCJNGA_04151 or (NCJNGA_02730 and NCJNGA_04151 and NCJNGA_04152).
- ATP [cytosol] + H2O [cytosol] + Zinc [cytosol] -> ADP [cytosol] + H+ [cytosol] + Phosphate [cytosol] + Zinc [periplasm]. Zinc (Zn+2) ABC transporter, efflux (periplasm) (EC 3.6.3.5), encoded by NCJNGA_00940.
- Zinc [periplasm] -> Zinc [cytosol]. Zinc transport in via permease (no H+), encoded by NCJNGA_04253.
- H+ [periplasm] + Zinc [cytosol] -> H+ [cytosol] + Zinc [periplasm]. Zinc (Zn+2) transport out via proton antiport (periplasm), encoded by NCJNGA_04709.
- ATP [cytosol] + H2O [cytosol] + Zinc [periplasm] -> ADP [cytosol] + H+ [cytosol] + Phosphate [cytosol] + Zinc [cytosol]. Zinc (Zn+2) transport via ABC system (periplasm) (EC 3.6.3.5), encoded by NCJNGA_01119 or NCJNGA_03084.
Boundary reactions, extracellular space, both ways: Selenite.

Genes: NCJNGA_03240, NCJNGA_04302, NCJNGA_00940, NCJNGA_04709, NCJNGA_04253, NCJNGA_01059, NCJNGA_00227, NCJNGA_01980, NCJNGA_05099, NCJNGA_00496, NCJNGA_00522, NCJNGA_03219, NCJNGA_01856, NCJNGA_01112, NCJNGA_04874, NCJNGA_04875, NCJNGA_00996, NCJNGA_02091, NCJNGA_02092, NCJNGA_02322, NCJNGA_03797, NCJNGA_00754, NCJNGA_01647, NCJNGA_01993, NCJNGA_01981, NCJNGA_01976, NCJNGA_01977, NCJNGA_01978, NCJNGA_01094, NCJNGA_00549, NCJNGA_03684, NCJNGA_04072, NCJNGA_04805, NCJNGA_04272, NCJNGA_04273, NCJNGA_04274, NCJNGA_04276, NCJNGA_04277, NCJNGA_04278, NCJNGA_03291, NCJNGA_03703, NCJNGA_04281, NCJNGA_00488, NCJNGA_00489, NCJNGA_00490, NCJNGA_00525, NCJNGA_02780, NCJNGA_01091, NCJNGA_02730, NCJNGA_03084, NCJNGA_04151, NCJNGA_04152, NCJNGA_05155, NCJNGA_03959, NCJNGA_02810, NCJNGA_03756, NCJNGA_03757, NCJNGA_03758, NCJNGA_03759, NCJNGA_00491, NCJNGA_00519, NCJNGA_00520, NCJNGA_00523, NCJNGA_02797, NCJNGA_02798, NCJNGA_02799, NCJNGA_01119